One subsystem of AGORA2 Staphylococcus aureus HI168, a genome-scale metabolic model of Staphylococcus aureus HI168, version 2.01: 11 reactions and 5 genes.

- dCMP + H2O + H+ ⇌ dUMP + Ammonium in the cytosol. DCMP Deaminase (EC 3.5.4.12), encoded by SW7_RS14740.
- dUMP + H2O → Deoxyuridine + phosphate in the cytosol. 5-Nucleotidase (dUMP) (EC 3.1.3.5, 3.1.3.89), encoded by SW7_RS07115.
- dUTP + H2O → dUMP + H+ + Diphosphate in the cytosol. DUTP Diphosphatase (EC 3.6.1.-, 3.6.1.23, 3.6.1.9), encoded by SW7_RS16480.
- H2O + UMP → phosphate + Uridine in the cytosol. 5-Nucleotidase (UMP) (EC 3.1.3.5), encoded by SW7_RS07115.
- phosphate + Uridine ⇌ alpha-D-Ribose 1-phosphate + uracil in the cytosol. Pyrimidine-Nucleoside Phosphorylase (Uracil) (EC 2.4.2.2, 2.4.2.3), encoded by SW7_RS17830.
- cytosine + alpha-D-Ribose 1-phosphate ⇌ Cytidine + phosphate in the cytosol. pyrimidine nucleoside phosphorylase cytosine (EC 2.4.2.2), encoded by SW7_RS17830.
- Cytidine + H2O + H+ → Ammonium + Uridine in the cytosol. Cytidine Deaminase (EC 3.5.4.5), encoded by SW7_RS14640.
- dCMP + H2O → Deoxycytidine + phosphate in the cytosol. 5-Nucleotidase (dCMP) (EC 3.1.3.5, 3.1.3.89), encoded by SW7_RS07115.
- Deoxycytidine + H2O + H+ → Deoxyuridine + Ammonium in the cytosol. Deoxycytidine Deaminase (EC 3.5.4.5), encoded by SW7_RS14640.
- CMP + H2O → Cytidine + phosphate in the cytosol. 5-Nucleotidase (CMP) (EC 3.1.3.5, 3.1.3.91), encoded by SW7_RS07115.
- dTMP + H2O → phosphate + Thymidine in the cytosol. 5-Nucleotidase (dTMP) (EC 3.1.3.35, 3.1.3.5, 3.1.3.89), encoded by SW7_RS07115.

Subsystem: Pyrimidine catabolism